Peptide metabolism in Escherichia coli KTE236
Subsystem of AGORA2 Escherichia coli KTE236, a genome-scale metabolic model of Escherichia coli KTE236, version 2.01. It holds 18 reactions and 9 genes.

1. Hydrolysis of L-alanyl-L-aspartate (ALAASP1c), EC 3.4.11.23
   L-alanyl-L-aspartate + H2O <=> L-alanine + L-aspartate  (cytosol)
   Genes: A197_RS20210 or A197_RS21930 or A197_RS08290 or A197_RS16375 or A197_RS19685 or A197_RS16895 or (WP_000133560.1 or A197_RS07650) or (A197_RS21460 or A197_RS16895)
   MetaNetX MNXR63966

2. Hydrolysis of L-alanyl-L-glutamine (ALAGLN1c), EC 3.4.11.23
   L-alanyl-L-glutamine + H2O <=> L-alanine + L-glutamine  (cytosol)
   Genes: A197_RS20210 or A197_RS21930 or A197_RS08290 or A197_RS16375 or A197_RS19685 or A197_RS16895 or (A197_RS07650 or WP_000133560.1) or (A197_RS21460 or A197_RS16895)
   MetaNetX MNXR63967

3. Hydrolysis of L-alanyl-L-glutamate (ALAGLU1c), EC 3.4.11.23
   L-alanyl-L-glutamate + H2O <=> L-alanine + L-glutamate  (cytosol)
   Genes: A197_RS20210 or A197_RS21930 or A197_RS08290 or A197_RS16375 or A197_RS19685 or A197_RS16895 or (WP_000133560.1 or A197_RS07650) or (A197_RS16895 or A197_RS21460)
   MetaNetX MNXR46338

4. Hydrolysis of L-alanylglycine (ALAGLY1c), EC 3.4.11.23
   L-alanylglycine + H2O <=> L-alanine + Glycine  (cytosol)
   Genes: A197_RS20210 or A197_RS21930 or A197_RS08290 or A197_RS16375 or A197_RS19685 or A197_RS16895 or (A197_RS07650 or WP_000133560.1) or (A197_RS16895 or A197_RS21460)
   MetaNetX MNXR63968

5. Hydrolysis of L-alanyl-L-histidine (ALAHIS1c), EC 3.4.11.23
   L-alanyl-L-histidine + H2O <=> L-alanine + L-histidine  (cytosol)
   Genes: A197_RS20210 or A197_RS21930 or A197_RS08290 or A197_RS16375 or A197_RS19685 or A197_RS16895 or (WP_000133560.1 or A197_RS07650) or (A197_RS16895 or A197_RS21460)
   MetaNetX MNXR63969

6. Hydrolysis of L-alanyl-L-leucine (ALALEU1c), EC 3.4.11.23
   L-alanyl-L-leucine + H2O <=> L-alanine + L-leucine  (cytosol)
   Genes: A197_RS20210 or A197_RS21930 or A197_RS08290 or A197_RS16375 or A197_RS19685 or A197_RS16895 or (A197_RS07650 or WP_000133560.1) or (A197_RS21460 or A197_RS16895)
   MetaNetX MNXR14387

7. Hydrolysis of L-alanyl-L-threonine (ALATHR1c), EC 3.4.11.23
   L-alanyl-L-threonine + H2O <=> L-alanine + L-threonine  (cytosol)
   Genes: A197_RS20210 or A197_RS21930 or A197_RS08290 or A197_RS16375 or A197_RS19685 or A197_RS16895 or (A197_RS07650 or WP_000133560.1) or (A197_RS16895 or A197_RS21460)
   MetaNetX MNXR80879

8. Hydrolysis of L-methionyl-L-alanine (METALA1c), EC 3.4.11.23
   H2O + L-methionyl-L-alanine <=> L-alanine + L-methionine  (cytosol)
   Genes: A197_RS20210 or A197_RS21930 or A197_RS08290 or A197_RS16375 or A197_RS19685 or A197_RS16895 or (WP_000133560.1 or A197_RS07650) or (A197_RS21460 or A197_RS16895)
   MetaNetX MNXR80876

9. Hydrolysis of Glycyl-L-methionine (GLYMET1c), EC 3.4.11.23
   Glycyl-L-methionine + H2O <=> Glycine + L-methionine  (cytosol)
   Genes: A197_RS20210 or A197_RS21930 or A197_RS08290 or A197_RS16375 or A197_RS19685 or A197_RS16895 or (A197_RS07650 or WP_000133560.1) or (A197_RS16895 or A197_RS21460)
   MetaNetX MNXR63965

10. Hydrolysis of Glycyl-L-asparagine (GLYASN1c), EC 3.4.11.23
   Glycyl-L-asparagine + H2O <=> L-asparagine + Glycine  (cytosol)
   Genes: A197_RS20210 or A197_RS21930 or A197_RS08290 or A197_RS16375 or A197_RS19685 or A197_RS16895 or (WP_000133560.1 or A197_RS07650) or (A197_RS16895 or A197_RS21460)
   MetaNetX MNXR63971

11. Hydrolysis of Glycyl-L-aspartate (GLYASP1c), EC 3.4.11.23
   Glycyl-L-aspartate + H2O <=> L-aspartate + Glycine  (cytosol)
   Genes: A197_RS20210 or A197_RS21930 or A197_RS08290 or A197_RS16375 or A197_RS19685 or A197_RS16895 or (A197_RS07650 or WP_000133560.1) or (A197_RS21460 or A197_RS16895)
   MetaNetX MNXR63975

12. Hydrolysis of Glycyl-L-glutamine (GLYGLN1c), EC 3.4.11.23
   Glycyl-L-glutamine + H2O <=> L-glutamine + Glycine  (cytosol)
   Genes: A197_RS20210 or A197_RS21930 or A197_RS08290 or A197_RS16375 or A197_RS19685 or A197_RS16895 or (A197_RS07650 or WP_000133560.1) or (A197_RS16895 or A197_RS21460)
   MetaNetX MNXR63972

13. Hydrolysis of Glycyl-L-glutamate (GLYGLU1c), EC 3.4.11.23
   Glycyl-L-glutamate + H2O <=> L-glutamate + Glycine  (cytosol)
   Genes: A197_RS20210 or A197_RS21930 or A197_RS08290 or A197_RS16375 or A197_RS19685 or A197_RS16895 or (A197_RS07650 or WP_000133560.1) or (A197_RS21460 or A197_RS16895)
   MetaNetX MNXR63973

14. Hydrolysis of Glycylleucine (GLYLEUHYDROc), EC 3.4.11.2
   Glycylleucine + H2O <=> Glycine + L-leucine  (cytosol)
   Genes: A197_RS20210 or A197_RS21930 or A197_RS08290 or A197_RS16375 or A197_RS19685 or A197_RS16895 or (A197_RS07650 or WP_000133560.1) or (A197_RS16895 or A197_RS21460)
   MetaNetX MNXR100349

15. Hydrolysis of Glycylphenylalanine (GLYPHEHYc), EC 3.4.11.2
   Glycylphenylalanine + H2O <=> Glycine + L-phenylalanine  (cytosol)
   Genes: A197_RS20210 or A197_RS21930 or A197_RS08290 or A197_RS16375 or A197_RS19685 or A197_RS16895 or (A197_RS07650 or WP_000133560.1) or (A197_RS16895 or A197_RS21460)
   MetaNetX MNXR100357

16. Hydrolysis of Prolylglycine (GLYPROPRO1c), EC 3.4.13.18
   Glycylproline + H2O <=> Glycine + L-proline  (cytosol)
   Genes: A197_RS20210 or A197_RS21930 or A197_RS08290 or A197_RS16375 or A197_RS19685 or A197_RS16895 or (A197_RS07650 or WP_000133560.1) or (A197_RS21460 or A197_RS16895)
   MetaNetX MNXR100360

17. Hydrolysis of Glycyl-L-tyrosine (GLYTYR1c), EC 3.4.11.23
   Glycyl-L-tyrosine + H2O <=> Glycine + L-tyrosine  (cytosol)
   Genes: A197_RS20210 or A197_RS21930 or A197_RS08290 or A197_RS16375 or A197_RS19685 or A197_RS16895 or (WP_000133560.1 or A197_RS07650) or (A197_RS16895 or A197_RS21460)
   MetaNetX MNXR29607

18. Gly-Cys aminopeptidase (AMPTASEGC)
   Gly-Cys + H2O => L-cysteine + Glycine  (cytosol)
   Genes: A197_RS20210 or A197_RS21930 or A197_RS08290 or A197_RS16375 or A197_RS19685 or A197_RS16895 or (A197_RS07650 or WP_000133560.1) or (A197_RS16895 or A197_RS21460)
   MetaNetX MNXR29604